Thiamine metabolism in Enterococcus faecalis SF19
Subsystem of AGORA2 Enterococcus faecalis SF19, a genome-scale metabolic model of Enterococcus faecalis SF19, version 2.01. It holds 9 reactions and 10 genes.

reaction | equation | compartment | EC | gene rule | PMID
tRNA uracil 4-sulfurtransferase | Adenylyl-[ThiS protein] + S-sulfanylcysteine-[IscS protein] + NADPH <=> AMP + HS-[IscS protein] + NADP+ + Thiocarboxy-[ThiS protein] | cytosol | - | 1158629.3.2721_15.peg | -
thiazole phosphate synthesis | ATP + L-cysteine + 1-deoxy-D-xylulose 5-phosphate + L-tyrosine => 4-Hydroxy-benzyl alcohol + 4-Methyl-5-(2-phosphoethyl)-thiazole + L-alanine + AMP + CO2 + H2O + H+ + Diphosphate | cytosol | - | unknown gene and (UCW_RS14170 or UCW_RS12510) and unknown genes | -
thiamine-phosphate diphosphorylase | 2-Methyl-4-amino-5-hydroxymethylpyrimidine diphosphate + 4-Methyl-5-(2-phosphoethyl)-thiazole + H+ => Diphosphate + Thiamin monophosphate | cytosol | 2.5.1.3 | UCW_RS15135 | -
Thiamine-phosphate diphosphorylase | 2-Methyl-4-amino-5-hydroxymethylpyrimidine diphosphate + 4-Methyl-5-[2-(phosphonooxy)ethyl]-1,3-thiazole-2-carboxylate + 2 H+ <=> CO2 + Diphosphate + Thiamin monophosphate | cytosol | - | 1158629.3.2527_5.peg | -
Thiamin Pyrophosphokinase (Ec 2.7.6.2) | ATP + Thiamin => AMP + H+ + Thiamine diphosphate | cytosol | 2.7.6.2 | UCW_RS16900 | -
thiaminase | H2O + Thiamin => 4-Amino-5-hydroxymethyl-2-methylpyrimidine + 4-Methyl-5-(2-hydroxyethyl)-thiazole + H+ | cytosol | 3.5.99.2 | UCW_RS15090 | -
hydroxymethylpyrimidine kinase (ATP) | 4-Amino-5-hydroxymethyl-2-methylpyrimidine + ATP => 4-Amino-2-methyl-5-phosphomethylpyrimidine + ADP + H+ | cytosol | 2.7.1.49 | UCW_RS15130 | -
phosphomethylpyrimidine kinase | 4-Amino-2-methyl-5-phosphomethylpyrimidine + ATP => 2-Methyl-4-amino-5-hydroxymethylpyrimidine diphosphate + ADP | cytosol | 2.7.4.7 | 1158629.3.2526_18.peg | -
hydroxyethylthiazole kinase | 4-Methyl-5-(2-hydroxyethyl)-thiazole + ATP => 4-Methyl-5-(2-phosphoethyl)-thiazole + ADP + H+ | cytosol | 2.7.1.50 | UCW_RS15140 | -